One subsystem of AGORA2 Escherichia coli 2749250, a genome-scale metabolic model of Escherichia coli 2749250, version 2.01: 29 reactions and 34 genes.

- chorismate + L-glutamine => 4-amino-4-deoxychorismate + L-glutamate in the cytosol. 4-amino-4-deoxychorismate synthase (EC 2.6.1.85), encoded by 1116011.3.2012_22.peg or 1116011.3.3808_21.peg.
- 4-amino-4-deoxychorismate => 4-Aminobenzoate + H+ + Pyruvate in the cytosol. 4-aminobenzoate synthase (EC 4.1.3.38), encoded by 1116011.3.1189.peg.
- 2-Amino-4-hydroxy-6-hydroxymethyl-7,8-dihydropteridine + 4-Aminobenzoate => Dihydropteroate + H2O in the cytosol. dihydropteroate synthase (EC 2.5.1.15), encoded by (EC2749250_RS06775 or WP_000764731.1) or WP_001730672.1.
- ATP + Dihydropteroate + L-glutamate => ADP + 7,8-Dihydrofolate + H+ + phosphate in the cytosol. dihydrofolate synthase (EC 6.3.2.12), encoded by 1116011.3.2677_11_19.peg.
- 7,8-Dihydrofolate + NADP+ <=> Folate + NADPH in the cytosol. dihydrofolate reductase (EC 1.5.1.3), encoded by EC2749250_RS15550 or (EC2749250_RS23575 or WP_000624375.1).
- 7,8-Dihydrofolate + H+ + NADPH <=> NADP+ + 5,6,7,8-Tetrahydrofolate in the cytosol. Dihydrofolate Reductase (EC 1.5.1.3), encoded by 1116011.3.42_12.peg.
- 5-formyltetrahydrofolate(2-) + L-glutamate <=> H+ + N-Formyl-L-glutamate + 5,6,7,8-Tetrahydrofolate in the cytosol. 5-Formyltetrahydrofolate:L-glutamate N-formiminotransferase, encoded by EC2749250_RS28965 or EC2749250_RS01415 or WP_000004432.1 or WP_001300269.1.
- ATP + L-glutamate + 5,6,7,8-Tetrahydrofolate => ADP + H+ + phosphate + Tetrahydrofolyl-[Glu](2) in the cytosol. TetrahydrofolateL-glutamate gamma-ligase (ADP-forming) (EC 6.3.2.17), encoded by 1116011.3.2677_11_19.peg.
- 5-Formiminotetrahydrofolate + L-glutamate <=> N-Formimidoyl-L-glutamate + H+ + 5,6,7,8-Tetrahydrofolate in the cytosol. Glutamate formiminotransferase (EC 2.1.2.5) @ Glutamate formyltransferase, encoded by EC2749250_RS01415 or EC2749250_RS28965 or WP_000004432.1 or WP_001300269.1.
- Glycine + NAD+ + 5,6,7,8-Tetrahydrofolate => CO2 + 5,10-Methylenetetrahydrofolate + NADH + Ammonium in the cytosol. Glycine Cleavage System (EC 2.1.2.10), encoded by WP_001028614.1 or EC2749250_RS10600.
- 5-Methyltetrahydrofolate + NADP+ <=> 2 H+ + 5,10-Methylenetetrahydrofolate + NADPH in the cytosol. methylenetetrahydrofolate reductase NADPH2 (EC 1.5.1.20), encoded by EC2749250_RS03870 or WP_000007520.1.
- 5,10-Methylenetetrahydrofolate + NADP+ <=> 5,10-Methenyltetrahydrofolate + NADPH in the cytosol. Methylenetetrahydrofolate Dehydrogenase (NADP) (EC 1.5.1.5), encoded by EC2749250_RS21215 and EC2749250_RS21215.
- 5-formyltetrahydrofolate(2-) + H+ <=> H2O + 5,10-Methenyltetrahydrofolate in the cytosol. aminomethyltransferase, encoded by EC2749250_RS10600 or WP_001028614.1.
- H2O + 5,10-Methenyltetrahydrofolate <=> 10-Formyltetrahydrofolate + H+ in the cytosol. Methenyltetrahydrofolate Cyclohydrolase (EC 3.5.4.9), encoded by EC2749250_RS21215 and EC2749250_RS21215.
- 10-Formyltetrahydrofolate + ATP + 4 L-glutamate => 10-formyltetrahydrofolate-[Glu](5) + ADP + 3 H2O + H+ + phosphate in the cytosol. Folylpolyglutamate Synthetase (10Fthf) (EC 6.3.2.17), encoded by EC2749250_RS11485 and EC2749250_RS11485.
- 10-Formyltetrahydrofolate + H2O => Formate + H+ + 5,6,7,8-Tetrahydrofolate in the cytosol. formyltetrahydrofolate deformylase (EC 3.5.1.10), encoded by WP_000555849.1 or EC2749250_RS17345.
- N2-Formyl-N1-(5-phospho-D-ribosyl)glycinamide + 2 H+ + 5,6,7,8-Tetrahydrofolate <=> N1-(5-Phospho-D-ribosyl)glycinamide + H2O + 5,10-Methenyltetrahydrofolate in the cytosol. rxn03005, encoded by WP_001028614.1 or EC2749250_RS10600.
- 2-Amino-4-hydroxy-6-hydroxymethyl-7,8-dihydropteridine diphosphate + 4-Aminobenzoate => Dihydropteroate + Diphosphate in the cytosol. dihydropteroate synthase (EC 2.5.1.15), encoded by 1116011.3.3685.peg.
- 7,8-dihydroneopterin 3-triphosphate(4-) + 3 H2O => Dihydroneopterin + 2 H+ + 3 phosphate in the cytosol. alkaline phosphatase (Dihydroneopterin) (EC 3.1.3.1), encoded by EC2749250_RS21925 or WP_001730452.1.
- Dihydroneopterin => 2-Amino-4-hydroxy-6-hydroxymethyl-7,8-dihydropteridine + glycolaldehyde in the cytosol. dihydroneopterin aldolase (EC 4.1.2.25), encoded by 1116011.3.3558_7.peg.
- 2-Amino-4-hydroxy-6-hydroxymethyl-7,8-dihydropteridine + ATP => 2-Amino-4-hydroxy-6-hydroxymethyl-7,8-dihydropteridine diphosphate + AMP + H+ in the cytosol. 2-amino-4-hydroxy-6-hydroxymethyldihydropteridine diphosphokinase (EC 2.7.6.3), encoded by 1116011.3.138.peg.
- meso-2,6-Diaminoheptanedioate + H2O + NADP+ <=> H+ + L-2-Amino-6-oxopimelate + NADPH + Ammonium in the cytosol. Meso-diaminopimelate D-dehydrogenase (EC 1.4.1.16), encoded by 1116011.3.3244.peg.
- 7,8-dihydroneopterin 3-triphosphate(4-) + H2O => Dihydroneopterin monophosphate + H+ + Diphosphate in the cytosol. Dihydroneopterin triphosphate pyrophosphatase (EC 3.6.1.-), no gene assigned.
- Dihydroneopterin monophosphate + H2O => Dihydroneopterin + phosphate in the cytosol. Dihydroneopterin monophosphate dephosphorylase (EC 3.6.1.-), no gene assigned.
- 5-formyltetrahydrofolate(2-) + ATP => ADP + 5,10-Methenyltetrahydrofolate + phosphate in the cytosol. 5-Formethyltetrahydrofolate Cyclo-Ligase (EC 6.3.3.2), encoded by EC2749250_RS08410 or WP_000192748.1.
- GTP + H2O => Formamidopyrimidine nucleoside triphosphate in the cytosol. GTP 7, 8-8, 9-Dihydrolase (EC 3.5.4.16), encoded by EC2749250_RS12230 or (EC2749250_RS04780 or WP_001065694.1).
- Formamidopyrimidine nucleoside triphosphate + H2O => 2,5-Diaminopyrimidine nucleoside triphosphate + Formate + H+ in the cytosol. Formamidopyrimidine Nucleoside Triphosphate 7, 8-8, 9-Dihydrolase (EC 3.5.4.16), encoded by EC2749250_RS12230 or (WP_001065694.1 or EC2749250_RS04780).
- 2,5-Diaminopyrimidine nucleoside triphosphate => 2,5-Diamino-6-(5-triphosphoryl-3,4-trihydroxy-2-oxopentyl)- amino-4-oxopyrimidine in the cytosol. GTP 7, 8-8, 9-Dihydrolase (EC 3.5.4.16), encoded by EC2749250_RS12230 or (WP_001065694.1 or EC2749250_RS04780).
- 7,8-dihydroneopterin 3-triphosphate(4-) + H2O => 2,5-Diamino-6-(5-triphosphoryl-3,4-trihydroxy-2-oxopentyl)- amino-4-oxopyrimidine in the cytosol. 2-Amino-4-Hydroxy-6- (Erythro-1, 2, 3-Trihydroxypropyl) Dihydropteridine Triphosphate 7, 8-8, 9-Dihydrolase (EC 3.5.4.16), encoded by EC2749250_RS12230 or (WP_001065694.1 or EC2749250_RS04780).

Genes: EC2749250_RS28965, EC2749250_RS01415, WP_000004432.1, WP_001300269.1, 1116011.3.1189.peg, 1116011.3.2012_22.peg, 1116011.3.3808_21.peg, EC2749250_RS21925, WP_001730452.1, 1116011.3.3244.peg, EC2749250_RS15550, EC2749250_RS23575, WP_000624375.1, 1116011.3.42_12.peg, 1116011.3.2677_11_19.peg, 1116011.3.3558_7.peg, EC2749250_RS06775, WP_000764731.1, WP_001730672.1, 1116011.3.3685.peg, EC2749250_RS10600, WP_001028614.1, EC2749250_RS11485, EC2749250_RS08410, WP_000192748.1, WP_000555849.1, EC2749250_RS17345, 1116011.3.138.peg, EC2749250_RS03870, WP_000007520.1, EC2749250_RS21215, EC2749250_RS12230, EC2749250_RS04780, WP_001065694.1

Subsystem: Folate metabolism